L-phenylalanine degradation II (anaerobic) in an organism or community that the file does not name
Subsystem of C_symbiosum (DriesClose/Validation-PaRMMoSaHN), a genome-scale metabolic model of an organism or community that the file does not name. It holds 3 reactions and 4 genes.

- 2-Oxoglutarate + L-Tryptophan <=> L-Glutamate + Indolepyruvate in the cytosol. L-Tryptophan:2-oxoglutarate aminotransferase (EC 2.6.1.1, 2.6.1.57, 2.6.1.27), encoded by NOEMGP_12130 or NOEMGP_17970 or NOEMGP_22015. KEGG R00684; MetaNetX MNXR104947.
- 2-Oxoglutarate + L-Phenylalanine <=> L-Glutamate + Phenylpyruvate in the cytosol. L-Phenylalanine:2-oxoglutarate aminotransferase (EC 2.6.1.1, 2.6.1.57, 2.6.1.27), encoded by NOEMGP_12130 or NOEMGP_17970 or NOEMGP_18415 or NOEMGP_22015. MetaNetX MNXR102631.
- 2-Oxoglutarate + 5-Hydroxy-L-tryptophan <=> L-Glutamate + 5-Hydroxyindolepyruvate in the cytosol. 5-Hydroxy-L-tryptophan:2-oxoglutarate aminotransferase (EC 2.6.1.1, 2.6.1.57, 2.6.1.27), encoded by NOEMGP_12130 or NOEMGP_17970 or NOEMGP_22015. MetaNetX MNXR107675.